342002.0 (lanl/friendlyNets): D-Glutamine and D-glutamate metabolism
Organism: Mycobacterium arupense
3 reactions and 3 genes.
The model file names no subsystems; reactions are grouped by the subsystem or pathway that their identifiers have in BiGG, VMH, KEGG or MetaCyc, so a group may be only a fragment of its pathway.

1. UDP-N-acetylmuramate:L-alanine ligase (ADP-forming), EC 6.3.2.8
   UDP-MurNAc + ATP + L-Alanine => UDP-N-acetylmuramoyl-L-alanine + ADP + Phosphate + H+  (cytosol)
   Genes: WP_046188927.1

2. UDP-N-acetylmuramoyl-L-alanine:D-glutamate ligase(ADP-forming), EC 6.3.2.9
   D-Glutamate + ATP + UDP-N-acetylmuramoyl-L-alanine => ADP + Phosphate + H+ + UDP-N-acetylmuramoyl-L-alanyl-D-glutamate  (cytosol)
   Genes: WP_083071014.1

3. glutamate racemase, EC 5.1.1.3
   L-Glutamate <=> D-Glutamate  (cytosol)
   Genes: WP_276037913.1